Path2Models BMID000000140281: Novobiocin biosynthesis
Organism: Thermocrinis albus (strain DSM 14484 / JCM 11386 / HI 11/12)
2 reactions and 4 genes.
The model assigns no subsystems; reactions are grouped by the KEGG pathway of their KEGG reaction, so a group may be only a fragment of its pathway. Arrows are two-way because the pipeline did not curate directions.

- 2-oxoglutarate + L-tyrosine zwitterion ⇌ 3-(4-hydroxyphenyl)pyruvate + L-glutamate in the intracellular. L-tyrosine:2-oxoglutarate aminotransferase (EC 2.6.1.1, 2.6.1.5, 2.6.1.57, 2.6.1.9), encoded by Thal_0034 or Thal_0328.
- prephenate + NAD(+) ⇌ NADH(2-) + CO(2) + 3-(4-hydroxyphenyl)pyruvate in the intracellular. Prephenate:NAD+ oxidoreductase(decarboxylating) (EC 1.3.1.12, 1.3.1.43, 1.3.1.52), encoded by Thal_1121 or MetaCyc_GHKY_1158_MONOMER.